AGORA2 Bacillus cereus BAG1X1 3: Biosynthesis of 12-, 14- and 16-membered macrolides
Organism: Bacillus cereus BAG1X1 3
3 reactions and 2 genes.

1. S-Adenosyl-L-methionine: Avermectin B2b aglycone methyltransferase (AAGLYMT)
   Avermectin B2b aglycone + S-Adenosyl-L-methionine <=> S-Adenosyl-L-homocysteine + Avermectin A2b aglycone + H+  (cytosol)
   Genes: ICG_RS21295 or WP_000428761.1

2. S-Adenosyl-L-methionine: Avermectin B1a aglycone methyltransferase (AAMT)
   Avermectin B1a aglycone + S-Adenosyl-L-methionine <=> S-Adenosyl-L-homocysteine + Avermectin A1a aglycone + H+  (cytosol)
   Genes: WP_000428761.1 or ICG_RS21295

3. S-Adenosyl-L-methionine:  Avermectin B1b aglycone methyltransferase (AAMTHT)
   Avermectin B1b aglycone + S-Adenosyl-L-methionine <=> S-Adenosyl-L-homocysteine + Avermectin A1b aglycone + H+  (cytosol)
   Genes: ICG_RS21295 or WP_000428761.1

Genes: ICG_RS21295, WP_000428761.1